modelPP_BGL (edkerk/pcSecYeastSpecies): Reactions with no subsystem (part 63 of 122)
Organism: Komagataella phaffii GS115
18080 reactions and 849 genes.

- 266 H2O + 266 ATP + PAS_chr2-1_0681_subunit → 266 H+ + 266 Phosphate + 9 L-Glutamine + 17 L-Glutamate + 266 ADP + 5 L-Methionine + 8 L-Serine + 15 L-Alanine + 16 L-Aspartate + 16 Glycine + 7 L-Asparagine + 9 L-Arginine + 3 L-Tryptophan + 9 L-Phenylalanine + 17 L-Lysine + 7 L-Tyrosine + 6 L-Threonine + L-Cysteine + 15 L-Leucine + 6 L-Histidine + 12 L-Valine + 7 L-Proline + 21 L-Isoleucine in the cytoplasm. r_PAS_chr2-1_0681_subunit_degradation, no gene assigned.
- PAS_chr2-1_0684_peptide → PAS_chr2-1_0684_folding in the cytoplasm. PAS_chr2-1_0684 folding into c, no gene assigned.
- PAS_chr2-1_0684_folding → PAS_chr2-1_0684_misfolding in the cytoplasm. PAS_chr2-1_0684 Misfolding, no gene assigned.
- PAS_chr2-1_0684_misfolding → PAS_chr2-1_0684_subunit in the cytoplasm. PAS_chr2-1_0684 Misfolding, no gene assigned.
- 507 H2O + 507 ATP + PAS_chr2-1_0684_subunit → 507 H+ + 507 Phosphate + 15 L-Glutamine + 27 L-Glutamate + 507 ADP + 6 L-Methionine + 28 L-Serine + 17 L-Alanine + 20 L-Aspartate + 23 Glycine + 27 L-Asparagine + 17 L-Arginine + L-Tryptophan + 11 L-Phenylalanine + 22 L-Lysine + 12 L-Tyrosine + 24 L-Threonine + 11 L-Cysteine + 50 L-Leucine + 2 L-Histidine + 22 L-Valine + 21 L-Proline + 35 L-Isoleucine in the cytoplasm. r_PAS_chr2-1_0684_subunit_degradation, no gene assigned.
- PAS_chr2-1_0687_peptide → PAS_chr2-1_0687_translocate_1 in the cytoplasm. PAS_chr2-1_0687_Post_translation_PSTA_sec_RAC_complex, no gene assigned.
- H2O + ATP + PAS_chr2-1_0687_translocate_1 → H+ + Phosphate + ADP + PAS_chr2-1_0687_translocate_2 in the cytoplasm. PAS_chr2-1_0687_Post_translation_PSTA_sec_Ssa1_Ydj1_Snl1_complex, no gene assigned.
- PAS_chr2-1_0687_translocate_2 → PAS_chr2-1_0687_translocate_3 in the cytoplasm. PAS_chr2-1_0687_Post_translation_PSTA_sec_SEC61SEC63C_complex, no gene assigned.
- (Glc)3(GlcNAc)2(Man)9(PP-Dol)1 + PAS_chr2-1_0687 → Dolichyl phosphate + PAS_chr2-1_0687_G3M9 in the endoplasmic reticulum. PAS_chr2-1_0687_ERNG_NG_OSTC_complex ER N-glycosylation, no gene assigned.
- H2O + PAS_chr2-1_0687_G3M9 → D-Glucose + PAS_chr2-1_0687_G2M9 in the endoplasmic reticulum. PAS_chr2-1_0687_ERNG_FLI_NG_Cwh41p_complex ER Glycan trimming I, no gene assigned.
- H2O + PAS_chr2-1_0687_G2M9 → D-Glucose + PAS_chr2-1_0687_G1M9 in the endoplasmic reticulum. PAS_chr2-1_0687_ERNG_FLII_NG_Rot2p_complex ER Glycan trimming II, no gene assigned.
- H2O + PAS_chr2-1_0687_G1M9 → D-Glucose + PAS_chr2-1_0687_M9 in the endoplasmic reticulum. PAS_chr2-1_0687_ERNG_FLIII_NG_Rot2p_complex ER Glycan trimming III, no gene assigned.
- H2O + PAS_chr2-1_0687_M9 → D-Mannose + PAS_chr2-1_0687_M8 in the endoplasmic reticulum. PAS_chr2-1_0687_ERNG_FLIV_NG_Mns1p_complex ER demanosylation I, no gene assigned.
- H2O + GTP + PAS_chr2-1_0687_M8 → Phosphate + H+ + GDP + PAS_chr2-1_0687_M8_COP_coated in the endoplasmic reticulum. PAS_chr2-1_0687_M8_COPII_TransM_ERGL1B_sec_Sec12p_Sar1p_Sec23p_Sec24p_Bet1p_Bos1p_complex Pre budding complex forming for soluble proteins, no gene assigned.
- H2O + GTP + PAS_chr2-1_0687_M8 → Phosphate + H+ + GDP + PAS_chr2-1_0687_M8_COP_coated in the endoplasmic reticulum. PAS_chr2-1_0687_M8_COPII_TransM_ERGL1B_sec_Sec12p_Sar1p_Shl23p_Lst1p_Bet1p_Bos1p_complex Pre budding complex forming for soluble proteins, no gene assigned.
- 4 ATP + 4 H2O + PAS_chr2-1_0687_M9 → 4 ADP + 4 Phosphate + 4 H+ + PAS_chr2-1_0687_M9_misf in the endoplasmic reticulum. PAS chr2-1 0687 M9 ERAD misfold sec Kar2p complex, no gene assigned.
- PAS_chr2-1_0687_M9_misf → PAS_chr2-1_0687_M9_misf_G1 in the endoplasmic reticulum. PAS chr2-1 0687 M9 ERAD2B, no gene assigned.
- H2O + PAS_chr2-1_0687_M9_misf_G1 → D-Mannose + PAS_chr2-1_0687_M9_misf_G2 in the endoplasmic reticulum. PAS_chr2-1_0687_M9_ER demanosylation_s_ERAD3A_sec_Mns1p_complex, no gene assigned.
- H2O + PAS_chr2-1_0687_M9_misf_G2 → D-Mannose + PAS_chr2-1_0687_M9_misf_G3 in the endoplasmic reticulum. PAS_chr2-1_0687_M9_ERNG_FL_NG_Htm1p_Pdi1P complex ER demanosylation, no gene assigned.
- PAS_chr2-1_0687_M9_misf_G3 → PAS_chr2-1_0687_M9_misf_G4 in the endoplasmic reticulum. PAS chr2-1 0687 M9 GPImisfoldII, no gene assigned.
- PAS_chr2-1_0687_M9_misf_G4 → PAS_chr2-1_0687_M9_misf_G5 in the endoplasmic reticulum. PAS_chr2-1_0687_M9_Survaliancecplx formation of misfoled protein_Yos9p_Hrd3p_Hrd1p_Usa1p_Der1p, no gene assigned.
- PAS_chr2-1_0687_M9_misf → PAS_chr2-1_0687_M9_misf2 in the endoplasmic reticulum. PAS chr2-1 0687 M9 cycle accumulation, no gene assigned.
- 40 ATP + 40 H2O + PAS_chr2-1_0687_M9_misf2 → 40 ADP + 40 Phosphate + 40 H+ + PAS_chr2-1_0687_M9_misfolding_acc in the endoplasmic reticulum. PAS chr2-1 0687 M9 cycle accumulation sec acc kar2p complex, no gene assigned.
- PAS_chr2-1_0692_peptide → PAS_chr2-1_0692_translocate_1 in the cytoplasm. PAS_chr2-1_0692_Post_translation_PSTA_sec_RAC_complex, no gene assigned.
- H2O + ATP + PAS_chr2-1_0692_translocate_1 → H+ + Phosphate + ADP + PAS_chr2-1_0692_translocate_2 in the cytoplasm. PAS_chr2-1_0692_Post_translation_PSTA_sec_Ssa1_Ydj1_Snl1_complex, no gene assigned.
- PAS_chr2-1_0692_translocate_2 → PAS_chr2-1_0692_translocate_3 in the cytoplasm. PAS_chr2-1_0692_Post_translation_PSTA_sec_SEC61SEC63C_complex, no gene assigned.
- (Glc)3(GlcNAc)2(Man)9(PP-Dol)1 + PAS_chr2-1_0692 → Dolichyl phosphate + PAS_chr2-1_0692_G3M9 in the endoplasmic reticulum. PAS_chr2-1_0692_ERNG_NG_OSTC_complex ER N-glycosylation, no gene assigned.
- H2O + PAS_chr2-1_0692_G3M9 → D-Glucose + PAS_chr2-1_0692_G2M9 in the endoplasmic reticulum. PAS_chr2-1_0692_ERNG_FLI_NG_Cwh41p_complex ER Glycan trimming I, no gene assigned.
- H2O + PAS_chr2-1_0692_G2M9 → D-Glucose + PAS_chr2-1_0692_G1M9 in the endoplasmic reticulum. PAS_chr2-1_0692_ERNG_FLII_NG_Rot2p_complex ER Glycan trimming II, no gene assigned.
- H2O + PAS_chr2-1_0692_G1M9 → D-Glucose + PAS_chr2-1_0692_M9 in the endoplasmic reticulum. PAS_chr2-1_0692_ERNG_FLIII_NG_Rot2p_complex ER Glycan trimming III, no gene assigned.
- H2O + PAS_chr2-1_0692_M9 → D-Mannose + PAS_chr2-1_0692_M8 in the endoplasmic reticulum. PAS_chr2-1_0692_ERNG_FLIV_NG_Mns1p_complex ER demanosylation I, no gene assigned.
- H2O + GTP + PAS_chr2-1_0692_M8 → Phosphate + H+ + GDP + PAS_chr2-1_0692_M8_COP_coated in the endoplasmic reticulum. PAS_chr2-1_0692_M8_COPII_TransM_ERGL1B_sec_Sec12p_Sar1p_Sec23p_Sec24p_Bet1p_Bos1p_complex Pre budding complex forming for soluble proteins, no gene assigned.
- H2O + GTP + PAS_chr2-1_0692_M8 → Phosphate + H+ + GDP + PAS_chr2-1_0692_M8_COP_coated in the endoplasmic reticulum. PAS_chr2-1_0692_M8_COPII_TransM_ERGL1B_sec_Sec12p_Sar1p_Shl23p_Lst1p_Bet1p_Bos1p_complex Pre budding complex forming for soluble proteins, no gene assigned.
- 8 ATP + 8 H2O + PAS_chr2-1_0692_M9 → 8 ADP + 8 Phosphate + 8 H+ + PAS_chr2-1_0692_M9_misf in the endoplasmic reticulum. PAS chr2-1 0692 M9 ERAD misfold sec Kar2p complex, no gene assigned.
- PAS_chr2-1_0692_M9_misf → PAS_chr2-1_0692_M9_misf_G1 in the endoplasmic reticulum. PAS chr2-1 0692 M9 ERAD2B, no gene assigned.
- H2O + PAS_chr2-1_0692_M9_misf_G1 → D-Mannose + PAS_chr2-1_0692_M9_misf_G2 in the endoplasmic reticulum. PAS_chr2-1_0692_M9_ER demanosylation_s_ERAD3A_sec_Mns1p_complex, no gene assigned.
- H2O + PAS_chr2-1_0692_M9_misf_G2 → D-Mannose + PAS_chr2-1_0692_M9_misf_G3 in the endoplasmic reticulum. PAS_chr2-1_0692_M9_ERNG_FL_NG_Htm1p_Pdi1P complex ER demanosylation, no gene assigned.
- PAS_chr2-1_0692_M9_misf_G3 → PAS_chr2-1_0692_M9_misf_G4 in the endoplasmic reticulum. PAS chr2-1 0692 M9 GPImisfoldII, no gene assigned.
- PAS_chr2-1_0692_M9_misf_G4 → PAS_chr2-1_0692_M9_misf_G5 in the endoplasmic reticulum. PAS chr2-1 0692 M9 sec Ubc6p Ubc7p Hrd1p Hrd3p Der1p complex, no gene assigned.
- PAS_chr2-1_0692_M9_misf_G4 → PAS_chr2-1_0692_M9_misf_G5 in the endoplasmic reticulum. PAS chr2-1 0692 M9 ERADM2 sec Ubc6p Ubc7p Doa10p complex, no gene assigned.
- PAS_chr2-1_0692_M9_misf → PAS_chr2-1_0692_M9_misf2 in the endoplasmic reticulum. PAS chr2-1 0692 M9 cycle accumulation, no gene assigned.
- 80 ATP + 80 H2O + PAS_chr2-1_0692_M9_misf2 → 80 ADP + 80 Phosphate + 80 H+ + PAS_chr2-1_0692_M9_misfolding_acc in the endoplasmic reticulum. PAS chr2-1 0692 M9 cycle accumulation sec acc kar2p complex, no gene assigned.
- PAS_chr2-1_0695_peptide → PAS_chr2-1_0695_translocate_1 in the cytoplasm. PAS_chr2-1_0695_Post_translation_PSTA_sec_RAC_complex, no gene assigned.
- H2O + ATP + PAS_chr2-1_0695_translocate_1 → H+ + Phosphate + ADP + PAS_chr2-1_0695_translocate_2 in the cytoplasm. PAS_chr2-1_0695_Post_translation_PSTA_sec_Ssa1_Ydj1_Snl1_complex, no gene assigned.
- PAS_chr2-1_0695_translocate_2 → PAS_chr2-1_0695_translocate_3 in the cytoplasm. PAS_chr2-1_0695_Post_translation_PSTA_sec_SEC61SEC63C_complex, no gene assigned.
- 2 (Glc)3(GlcNAc)2(Man)9(PP-Dol)1 + PAS_chr2-1_0695 → 2 Dolichyl phosphate + PAS_chr2-1_0695_G3M9 in the endoplasmic reticulum. PAS_chr2-1_0695_ERNG_NG_OSTC_complex ER N-glycosylation, no gene assigned.
- 2 H2O + PAS_chr2-1_0695_G3M9 → 2 D-Glucose + PAS_chr2-1_0695_G2M9 in the endoplasmic reticulum. PAS_chr2-1_0695_ERNG_FLI_NG_Cwh41p_complex ER Glycan trimming I, no gene assigned.
- 2 H2O + PAS_chr2-1_0695_G2M9 → 2 D-Glucose + PAS_chr2-1_0695_G1M9 in the endoplasmic reticulum. PAS_chr2-1_0695_ERNG_FLII_NG_Rot2p_complex ER Glycan trimming II, no gene assigned.
- 2 H2O + PAS_chr2-1_0695_G1M9 → 2 D-Glucose + PAS_chr2-1_0695_M9 in the endoplasmic reticulum. PAS_chr2-1_0695_ERNG_FLIII_NG_Rot2p_complex ER Glycan trimming III, no gene assigned.
- 2 H2O + PAS_chr2-1_0695_M9 → 2 D-Mannose + PAS_chr2-1_0695_M8 in the endoplasmic reticulum. PAS_chr2-1_0695_ERNG_FLIV_NG_Mns1p_complex ER demanosylation I, no gene assigned.
- H2O + GTP + PAS_chr2-1_0695_M8 → Phosphate + H+ + GDP + PAS_chr2-1_0695_M8_COP_coated in the endoplasmic reticulum. PAS_chr2-1_0695_M8_COPII_TransM_ERGL1B_sec_Sec12p_Sar1p_Sec23p_Sec24p_Bet1p_Bos1p_complex Pre budding complex forming for soluble proteins, no gene assigned.
- H2O + GTP + PAS_chr2-1_0695_M8 → Phosphate + H+ + GDP + PAS_chr2-1_0695_M8_COP_coated in the endoplasmic reticulum. PAS_chr2-1_0695_M8_COPII_TransM_ERGL1B_sec_Sec12p_Sar1p_Shl23p_Lst1p_Bet1p_Bos1p_complex Pre budding complex forming for soluble proteins, no gene assigned.
- 6 ATP + 6 H2O + PAS_chr2-1_0695_M9 → 6 ADP + 6 Phosphate + 6 H+ + PAS_chr2-1_0695_M9_misf in the endoplasmic reticulum. PAS chr2-1 0695 M9 ERAD misfold sec Kar2p complex, no gene assigned.
- PAS_chr2-1_0695_M9_misf → PAS_chr2-1_0695_M9_misf_G1 in the endoplasmic reticulum. PAS chr2-1 0695 M9 ERAD2B, no gene assigned.
- 2 H2O + PAS_chr2-1_0695_M9_misf_G1 → 2 D-Mannose + PAS_chr2-1_0695_M9_misf_G2 in the endoplasmic reticulum. PAS_chr2-1_0695_M9_ER demanosylation_s_ERAD3A_sec_Mns1p_complex, no gene assigned.
- 2 H2O + PAS_chr2-1_0695_M9_misf_G2 → 2 D-Mannose + PAS_chr2-1_0695_M9_misf_G3 in the endoplasmic reticulum. PAS_chr2-1_0695_M9_ERNG_FL_NG_Htm1p_Pdi1P complex ER demanosylation, no gene assigned.
- PAS_chr2-1_0695_M9_misf_G3 → PAS_chr2-1_0695_M9_misf_G4 in the endoplasmic reticulum. PAS chr2-1 0695 M9 GPImisfoldII, no gene assigned.
- PAS_chr2-1_0695_M9_misf_G4 → PAS_chr2-1_0695_M9_misf_G5 in the endoplasmic reticulum. PAS chr2-1 0695 M9 sec Ubc6p Ubc7p Hrd1p Hrd3p Der1p complex, no gene assigned.
- PAS_chr2-1_0695_M9_misf_G4 → PAS_chr2-1_0695_M9_misf_G5 in the endoplasmic reticulum. PAS chr2-1 0695 M9 ERADM2 sec Ubc6p Ubc7p Doa10p complex, no gene assigned.
- PAS_chr2-1_0695_M9_misf → PAS_chr2-1_0695_M9_misf2 in the endoplasmic reticulum. PAS chr2-1 0695 M9 cycle accumulation, no gene assigned.
- 60 ATP + 60 H2O + PAS_chr2-1_0695_M9_misf2 → 60 ADP + 60 Phosphate + 60 H+ + PAS_chr2-1_0695_M9_misfolding_acc in the endoplasmic reticulum. PAS chr2-1 0695 M9 cycle accumulation sec acc kar2p complex, no gene assigned.
- PAS_chr2-1_0710_peptide → PAS_chr2-1_0710_folding in the cytoplasm. PAS_chr2-1_0710 folding into c, no gene assigned.
- PAS_chr2-1_0710_folding → PAS_chr2-1_0710_misfolding in the cytoplasm. PAS_chr2-1_0710 Misfolding, no gene assigned.
- PAS_chr2-1_0710_misfolding → PAS_chr2-1_0710_subunit in the cytoplasm. PAS_chr2-1_0710 Misfolding, no gene assigned.
- 991 H2O + 991 ATP + PAS_chr2-1_0710_subunit → 991 H+ + 991 Phosphate + 22 L-Glutamine + 57 L-Glutamate + 991 ADP + 16 L-Methionine + 62 L-Serine + 57 L-Alanine + 49 L-Aspartate + 51 Glycine + 33 L-Asparagine + 39 L-Arginine + L-Tryptophan + 26 L-Phenylalanine + 46 L-Lysine + 15 L-Tyrosine + 43 L-Threonine + 5 L-Cysteine + 88 L-Leucine + 11 L-Histidine + 47 L-Valine + 42 L-Proline + 54 L-Isoleucine in the cytoplasm. r_PAS_chr2-1_0710_subunit_degradation, no gene assigned.
- PAS_chr2-1_0727_peptide → PAS_chr2-1_0727_translocate_1 in the cytoplasm. PAS_chr2-1_0727_Post_translation_PSTA_sec_RAC_complex, no gene assigned.
- H2O + ATP + PAS_chr2-1_0727_translocate_1 → H+ + Phosphate + ADP + PAS_chr2-1_0727_translocate_2 in the cytoplasm. PAS_chr2-1_0727_Post_translation_PSTA_sec_Ssa1_Ydj1_Snl1_complex, no gene assigned.
- PAS_chr2-1_0727_translocate_2 → PAS_chr2-1_0727_translocate_3 in the cytoplasm. PAS_chr2-1_0727_Post_translation_PSTA_sec_SEC61SEC63C_complex, no gene assigned.
- 3 (Glc)3(GlcNAc)2(Man)9(PP-Dol)1 + PAS_chr2-1_0727 → 3 Dolichyl phosphate + PAS_chr2-1_0727_G3M9 in the endoplasmic reticulum. PAS_chr2-1_0727_ERNG_NG_OSTC_complex ER N-glycosylation, no gene assigned.
- 3 H2O + PAS_chr2-1_0727_G3M9 → 3 D-Glucose + PAS_chr2-1_0727_G2M9 in the endoplasmic reticulum. PAS_chr2-1_0727_ERNG_FLI_NG_Cwh41p_complex ER Glycan trimming I, no gene assigned.
- 3 H2O + PAS_chr2-1_0727_G2M9 → 3 D-Glucose + PAS_chr2-1_0727_G1M9 in the endoplasmic reticulum. PAS_chr2-1_0727_ERNG_FLII_NG_Rot2p_complex ER Glycan trimming II, no gene assigned.
- 3 H2O + PAS_chr2-1_0727_G1M9 → 3 D-Glucose + PAS_chr2-1_0727_M9 in the endoplasmic reticulum. PAS_chr2-1_0727_ERNG_FLIII_NG_Rot2p_complex ER Glycan trimming III, no gene assigned.
- 3 H2O + PAS_chr2-1_0727_M9 → 3 D-Mannose + PAS_chr2-1_0727_M8 in the endoplasmic reticulum. PAS_chr2-1_0727_ERNG_FLIV_NG_Mns1p_complex ER demanosylation I, no gene assigned.
- H2O + GTP + PAS_chr2-1_0727_M8 → Phosphate + H+ + GDP + PAS_chr2-1_0727_M8_COP_coated in the endoplasmic reticulum. PAS_chr2-1_0727_M8_COPII_TransM_ERGL1B_sec_Sec12p_Sar1p_Sec23p_Sec24p_Bet1p_Bos1p_complex Pre budding complex forming for soluble proteins, no gene assigned.
- H2O + GTP + PAS_chr2-1_0727_M8 → Phosphate + H+ + GDP + PAS_chr2-1_0727_M8_COP_coated in the endoplasmic reticulum. PAS_chr2-1_0727_M8_COPII_TransM_ERGL1B_sec_Sec12p_Sar1p_Shl23p_Lst1p_Bet1p_Bos1p_complex Pre budding complex forming for soluble proteins, no gene assigned.
- 12 ATP + 12 H2O + PAS_chr2-1_0727_M9 → 12 ADP + 12 Phosphate + 12 H+ + PAS_chr2-1_0727_M9_misf in the endoplasmic reticulum. PAS chr2-1 0727 M9 ERAD misfold sec Kar2p complex, no gene assigned.
- PAS_chr2-1_0727_M9_misf → PAS_chr2-1_0727_M9_misf_G1 in the endoplasmic reticulum. PAS chr2-1 0727 M9 ERAD2B, no gene assigned.
- 3 H2O + PAS_chr2-1_0727_M9_misf_G1 → 3 D-Mannose + PAS_chr2-1_0727_M9_misf_G2 in the endoplasmic reticulum. PAS_chr2-1_0727_M9_ER demanosylation_s_ERAD3A_sec_Mns1p_complex, no gene assigned.
- 3 H2O + PAS_chr2-1_0727_M9_misf_G2 → 3 D-Mannose + PAS_chr2-1_0727_M9_misf_G3 in the endoplasmic reticulum. PAS_chr2-1_0727_M9_ERNG_FL_NG_Htm1p_Pdi1P complex ER demanosylation, no gene assigned.
- PAS_chr2-1_0727_M9_misf_G3 → PAS_chr2-1_0727_M9_misf_G4 in the endoplasmic reticulum. PAS chr2-1 0727 M9 GPImisfoldII, no gene assigned.
- PAS_chr2-1_0727_M9_misf_G4 → PAS_chr2-1_0727_M9_misf_G5 in the endoplasmic reticulum. PAS chr2-1 0727 M9 sec Ubc6p Ubc7p Hrd1p Hrd3p Der1p complex, no gene assigned.
- PAS_chr2-1_0727_M9_misf_G4 → PAS_chr2-1_0727_M9_misf_G5 in the endoplasmic reticulum. PAS chr2-1 0727 M9 ERADM2 sec Ubc6p Ubc7p Doa10p complex, no gene assigned.
- PAS_chr2-1_0727_M9_misf → PAS_chr2-1_0727_M9_misf2 in the endoplasmic reticulum. PAS chr2-1 0727 M9 cycle accumulation, no gene assigned.
- 120 ATP + 120 H2O + PAS_chr2-1_0727_M9_misf2 → 120 ADP + 120 Phosphate + 120 H+ + PAS_chr2-1_0727_M9_misfolding_acc in the endoplasmic reticulum. PAS chr2-1 0727 M9 cycle accumulation sec acc kar2p complex, no gene assigned.
- PAS_chr2-1_0736_peptide → PAS_chr2-1_0736_folding in the cytoplasm. PAS_chr2-1_0736 folding into c, no gene assigned.
- PAS_chr2-1_0736_folding → PAS_chr2-1_0736_misfolding in the cytoplasm. PAS_chr2-1_0736 Misfolding, no gene assigned.
- PAS_chr2-1_0736_misfolding → PAS_chr2-1_0736_subunit in the cytoplasm. PAS_chr2-1_0736 Misfolding, no gene assigned.
- 451 H2O + 451 ATP + PAS_chr2-1_0736_subunit → 451 H+ + 451 Phosphate + 11 L-Glutamine + 30 L-Glutamate + 451 ADP + 8 L-Methionine + 21 L-Serine + 21 L-Alanine + 25 L-Aspartate + 22 Glycine + 17 L-Asparagine + 27 L-Arginine + 2 L-Tryptophan + 8 L-Phenylalanine + 21 L-Lysine + 8 L-Tyrosine + 17 L-Threonine + 6 L-Cysteine + 32 L-Leucine + 9 L-Histidine + 15 L-Valine + 18 L-Proline + 30 L-Isoleucine in the cytoplasm. r_PAS_chr2-1_0736_subunit_degradation, no gene assigned.
- PAS_chr2-1_0739_peptide → PAS_chr2-1_0739_translocate_1 in the cytoplasm. PAS_chr2-1_0739_Post_translation_PSTA_sec_RAC_complex, no gene assigned.
- H2O + ATP + PAS_chr2-1_0739_translocate_1 → H+ + Phosphate + ADP + PAS_chr2-1_0739_translocate_2 in the cytoplasm. PAS_chr2-1_0739_Post_translation_PSTA_sec_Ssa1_Ydj1_Snl1_complex, no gene assigned.
- PAS_chr2-1_0739_translocate_2 → PAS_chr2-1_0739_translocate_3 in the cytoplasm. PAS_chr2-1_0739_Post_translation_PSTA_sec_SEC61SEC63C_complex, no gene assigned.
- 4 (Glc)3(GlcNAc)2(Man)9(PP-Dol)1 + PAS_chr2-1_0739 → 4 Dolichyl phosphate + PAS_chr2-1_0739_G3M9 in the endoplasmic reticulum. PAS_chr2-1_0739_ERNG_NG_OSTC_complex ER N-glycosylation, no gene assigned.
- 4 H2O + PAS_chr2-1_0739_G3M9 → 4 D-Glucose + PAS_chr2-1_0739_G2M9 in the endoplasmic reticulum. PAS_chr2-1_0739_ERNG_FLI_NG_Cwh41p_complex ER Glycan trimming I, no gene assigned.
- 4 H2O + PAS_chr2-1_0739_G2M9 → 4 D-Glucose + PAS_chr2-1_0739_G1M9 in the endoplasmic reticulum. PAS_chr2-1_0739_ERNG_FLII_NG_Rot2p_complex ER Glycan trimming II, no gene assigned.
- 4 H2O + PAS_chr2-1_0739_G1M9 → 4 D-Glucose + PAS_chr2-1_0739_M9 in the endoplasmic reticulum. PAS_chr2-1_0739_ERNG_FLIII_NG_Rot2p_complex ER Glycan trimming III, no gene assigned.
- 4 H2O + PAS_chr2-1_0739_M9 → 4 D-Mannose + PAS_chr2-1_0739_M8 in the endoplasmic reticulum. PAS_chr2-1_0739_ERNG_FLIV_NG_Mns1p_complex ER demanosylation I, no gene assigned.
- H2O + GTP + PAS_chr2-1_0739_M8 → Phosphate + H+ + GDP + PAS_chr2-1_0739_M8_COP_coated in the endoplasmic reticulum. PAS_chr2-1_0739_M8_s_COPII_normal_ERGL1A_sec_Sec12p_Sar1p_Sec23p_Sec24p_Erv29p_Bet1p_Bos1p_complex Pre budding complex forming for soluble proteins, no gene assigned.
- H2O + GTP + PAS_chr2-1_0739_M8 → Phosphate + H+ + GDP + PAS_chr2-1_0739_M8_COP_coated in the endoplasmic reticulum. PAS_chr2-1_0739_M8_s_COPII_normal_ERGL1A_sec_Sec12p_Sar1p_Shl23p_Lst1p_Erv29p_Bet1p_Bos1p_complex Pre budding complex forming for soluble proteins, no gene assigned.
- 26 ATP + 26 H2O + PAS_chr2-1_0739_M9 → 26 ADP + 26 Phosphate + 26 H+ + PAS_chr2-1_0739_M9_misf in the endoplasmic reticulum. PAS chr2-1 0739 M9 ERAD misfold sec Kar2p complex, no gene assigned.
- PAS_chr2-1_0739_M9_misf → PAS_chr2-1_0739_M9_misf_G1 in the endoplasmic reticulum. PAS chr2-1 0739 M9 ERAD2B, no gene assigned.
- 4 H2O + PAS_chr2-1_0739_M9_misf_G1 → 4 D-Mannose + PAS_chr2-1_0739_M9_misf_G2 in the endoplasmic reticulum. PAS_chr2-1_0739_M9_ER demanosylation_s_ERAD3A_sec_Mns1p_complex, no gene assigned.
- 4 H2O + PAS_chr2-1_0739_M9_misf_G2 → 4 D-Mannose + PAS_chr2-1_0739_M9_misf_G3 in the endoplasmic reticulum. PAS_chr2-1_0739_M9_ERNG_FL_NG_Htm1p_Pdi1P complex ER demanosylation, no gene assigned.
- PAS_chr2-1_0739_M9_misf_G3 → PAS_chr2-1_0739_M9_misf_G4 in the endoplasmic reticulum. PAS chr2-1 0739 M9 GPImisfoldII, no gene assigned.
- PAS_chr2-1_0739_M9_misf_G4 → PAS_chr2-1_0739_M9_misf_G5 in the endoplasmic reticulum. PAS_chr2-1_0739_M9_Survaliancecplx formation of misfoled protein_Yos9p_Hrd3p_Hrd1p_Usa1p_Der1p, no gene assigned.
- PAS_chr2-1_0739_M9_misf → PAS_chr2-1_0739_M9_misf2 in the endoplasmic reticulum. PAS chr2-1 0739 M9 cycle accumulation, no gene assigned.
- 260 ATP + 260 H2O + PAS_chr2-1_0739_M9_misf2 → 260 ADP + 260 Phosphate + 260 H+ + PAS_chr2-1_0739_M9_misfolding_acc in the endoplasmic reticulum. PAS chr2-1 0739 M9 cycle accumulation sec acc kar2p complex, no gene assigned.
- PAS_chr2-1_0749_peptide → PAS_chr2-1_0749_folding in the cytoplasm. PAS_chr2-1_0749 folding into c, no gene assigned.
- PAS_chr2-1_0749_folding → PAS_chr2-1_0749_misfolding in the cytoplasm. PAS_chr2-1_0749 Misfolding, no gene assigned.
- PAS_chr2-1_0749_misfolding → PAS_chr2-1_0749_subunit in the cytoplasm. PAS_chr2-1_0749 Misfolding, no gene assigned.
- 438 H2O + 438 ATP + PAS_chr2-1_0749_subunit → 438 H+ + 438 Phosphate + 14 L-Glutamine + 20 L-Glutamate + 438 ADP + 4 L-Methionine + 16 L-Serine + 21 L-Alanine + 28 L-Aspartate + 28 Glycine + 12 L-Asparagine + 18 L-Arginine + 7 L-Tryptophan + 18 L-Phenylalanine + 22 L-Lysine + 7 L-Tyrosine + 23 L-Threonine + 2 L-Cysteine + 16 L-Leucine + 14 L-Histidine + 32 L-Valine + 13 L-Proline + 23 L-Isoleucine in the cytoplasm. r_PAS_chr2-1_0749_subunit_degradation, no gene assigned.
- PAS_chr2-1_0751_peptide → PAS_chr2-1_0751_translocate_1 in the cytoplasm. PAS_chr2-1_0751_Post_translation_PSTA_sec_RAC_complex, no gene assigned.
- H2O + ATP + PAS_chr2-1_0751_translocate_1 → H+ + Phosphate + ADP + PAS_chr2-1_0751_translocate_2 in the cytoplasm. PAS_chr2-1_0751_Post_translation_PSTA_sec_Ssa1_Ydj1_Snl1_complex, no gene assigned.
- PAS_chr2-1_0751_translocate_2 → PAS_chr2-1_0751_translocate_3 in the cytoplasm. PAS_chr2-1_0751_Post_translation_PSTA_sec_SEC61SEC63C_complex, no gene assigned.
- (Glc)3(GlcNAc)2(Man)9(PP-Dol)1 + PAS_chr2-1_0751 → Dolichyl phosphate + PAS_chr2-1_0751_G3M9 in the endoplasmic reticulum. PAS_chr2-1_0751_ERNG_NG_OSTC_complex ER N-glycosylation, no gene assigned.
- H2O + PAS_chr2-1_0751_G3M9 → D-Glucose + PAS_chr2-1_0751_G2M9 in the endoplasmic reticulum. PAS_chr2-1_0751_ERNG_FLI_NG_Cwh41p_complex ER Glycan trimming I, no gene assigned.
- H2O + PAS_chr2-1_0751_G2M9 → D-Glucose + PAS_chr2-1_0751_G1M9 in the endoplasmic reticulum. PAS_chr2-1_0751_ERNG_FLII_NG_Rot2p_complex ER Glycan trimming II, no gene assigned.
- H2O + PAS_chr2-1_0751_G1M9 → D-Glucose + PAS_chr2-1_0751_M9 in the endoplasmic reticulum. PAS_chr2-1_0751_ERNG_FLIII_NG_Rot2p_complex ER Glycan trimming III, no gene assigned.
- H2O + PAS_chr2-1_0751_M9 → D-Mannose + PAS_chr2-1_0751_M8 in the endoplasmic reticulum. PAS_chr2-1_0751_ERNG_FLIV_NG_Mns1p_complex ER demanosylation I, no gene assigned.
- H2O + GTP + PAS_chr2-1_0751_M8 → Phosphate + H+ + GDP + PAS_chr2-1_0751_M8_COP_coated in the endoplasmic reticulum. PAS_chr2-1_0751_M8_COPII_TransM_ERGL1B_sec_Sec12p_Sar1p_Sec23p_Sec24p_Bet1p_Bos1p_complex Pre budding complex forming for soluble proteins, no gene assigned.
- H2O + GTP + PAS_chr2-1_0751_M8 → Phosphate + H+ + GDP + PAS_chr2-1_0751_M8_COP_coated in the endoplasmic reticulum. PAS_chr2-1_0751_M8_COPII_TransM_ERGL1B_sec_Sec12p_Sar1p_Shl23p_Lst1p_Bet1p_Bos1p_complex Pre budding complex forming for soluble proteins, no gene assigned.
- 2 ATP + 2 H2O + PAS_chr2-1_0751_M9 → 2 ADP + 2 Phosphate + 2 H+ + PAS_chr2-1_0751_M9_misf in the endoplasmic reticulum. PAS chr2-1 0751 M9 ERAD misfold sec Kar2p complex, no gene assigned.
- PAS_chr2-1_0751_M9_misf → PAS_chr2-1_0751_M9_misf_G1 in the endoplasmic reticulum. PAS chr2-1 0751 M9 ERAD2B, no gene assigned.
- H2O + PAS_chr2-1_0751_M9_misf_G1 → D-Mannose + PAS_chr2-1_0751_M9_misf_G2 in the endoplasmic reticulum. PAS_chr2-1_0751_M9_ER demanosylation_s_ERAD3A_sec_Mns1p_complex, no gene assigned.
- H2O + PAS_chr2-1_0751_M9_misf_G2 → D-Mannose + PAS_chr2-1_0751_M9_misf_G3 in the endoplasmic reticulum. PAS_chr2-1_0751_M9_ERNG_FL_NG_Htm1p_Pdi1P complex ER demanosylation, no gene assigned.
- PAS_chr2-1_0751_M9_misf_G3 → PAS_chr2-1_0751_M9_misf_G4 in the endoplasmic reticulum. PAS chr2-1 0751 M9 GPImisfoldII, no gene assigned.
- PAS_chr2-1_0751_M9_misf_G4 → PAS_chr2-1_0751_M9_misf_G5 in the endoplasmic reticulum. PAS_chr2-1_0751_M9_Survaliancecplx formation of misfoled protein_Yos9p_Hrd3p_Hrd1p_Usa1p_Der1p, no gene assigned.
- PAS_chr2-1_0751_M9_misf → PAS_chr2-1_0751_M9_misf2 in the endoplasmic reticulum. PAS chr2-1 0751 M9 cycle accumulation, no gene assigned.
- 20 ATP + 20 H2O + PAS_chr2-1_0751_M9_misf2 → 20 ADP + 20 Phosphate + 20 H+ + PAS_chr2-1_0751_M9_misfolding_acc in the endoplasmic reticulum. PAS chr2-1 0751 M9 cycle accumulation sec acc kar2p complex, no gene assigned.
- PAS_chr2-1_0752_peptide → PAS_chr2-1_0752_folding in the cytoplasm. PAS_chr2-1_0752 folding into c, no gene assigned.
- PAS_chr2-1_0752_folding → PAS_chr2-1_0752_misfolding in the cytoplasm. PAS_chr2-1_0752 Misfolding, no gene assigned.
- PAS_chr2-1_0752_misfolding → PAS_chr2-1_0752_subunit in the cytoplasm. PAS_chr2-1_0752 Misfolding, no gene assigned.
- 765 H2O + 765 ATP + PAS_chr2-1_0752_subunit → 765 H+ + 765 Phosphate + 17 L-Glutamine + 48 L-Glutamate + 765 ADP + 9 L-Methionine + 63 L-Serine + 33 L-Alanine + 29 L-Aspartate + 36 Glycine + 30 L-Asparagine + 32 L-Arginine + 5 L-Tryptophan + 27 L-Phenylalanine + 35 L-Lysine + 27 L-Tyrosine + 22 L-Threonine + 10 L-Cysteine + 62 L-Leucine + 13 L-Histidine + 32 L-Valine + 22 L-Proline + 38 L-Isoleucine in the cytoplasm. r_PAS_chr2-1_0752_subunit_degradation, no gene assigned.
- PAS_chr2-1_0753_peptide → PAS_chr2-1_0753_translocate_1 in the cytoplasm. PAS_chr2-1_0753 signal peptide recognition, no gene assigned.
- PAS_chr2-1_0753_translocate_1 → PAS_chr2-1_0753_translocate_2 in the cytoplasm. PAS_chr2-1_0753 signal peptide recognition, no gene assigned.
- 2 H2O + 2 GTP + PAS_chr2-1_0753_translocate_2 → H+ + 2 Phosphate + 2 GDP + PAS_chr2-1_0753_translocate_3 in the cytoplasm. Biding of PAS_chr2-1_0753-SRPC-SRC to the translocator SEC61C SRCPC and SRC dissociation, no gene assigned.
- 2 H2O + 2 GTP + PAS_chr2-1_0753_translocate_2 → H+ + 2 Phosphate + 2 GDP + PAS_chr2-1_0753_translocate_3 in the cytoplasm. Biding of PAS_chr2-1_0753-SRPC-SRC to the translocator SEC61C alternative SRCPC and SRC dissociation, no gene assigned.
- PAS_chr2-1_0759_peptide → PAS_chr2-1_0759_translocate_1 in the cytoplasm. PAS_chr2-1_0759_Post_translation_PSTA_sec_RAC_complex, no gene assigned.
- H2O + ATP + PAS_chr2-1_0759_translocate_1 → H+ + Phosphate + ADP + PAS_chr2-1_0759_translocate_2 in the cytoplasm. PAS_chr2-1_0759_Post_translation_PSTA_sec_Ssa1_Ydj1_Snl1_complex, no gene assigned.
- PAS_chr2-1_0759_translocate_2 → PAS_chr2-1_0759_translocate_3 in the cytoplasm. PAS_chr2-1_0759_Post_translation_PSTA_sec_SEC61SEC63C_complex, no gene assigned.
- 3 (Glc)3(GlcNAc)2(Man)9(PP-Dol)1 + PAS_chr2-1_0759 → 3 Dolichyl phosphate + PAS_chr2-1_0759_G3M9 in the endoplasmic reticulum. PAS_chr2-1_0759_ERNG_NG_OSTC_complex ER N-glycosylation, no gene assigned.
- 3 H2O + PAS_chr2-1_0759_G3M9 → 3 D-Glucose + PAS_chr2-1_0759_G2M9 in the endoplasmic reticulum. PAS_chr2-1_0759_ERNG_FLI_NG_Cwh41p_complex ER Glycan trimming I, no gene assigned.
- 3 H2O + PAS_chr2-1_0759_G2M9 → 3 D-Glucose + PAS_chr2-1_0759_G1M9 in the endoplasmic reticulum. PAS_chr2-1_0759_ERNG_FLII_NG_Rot2p_complex ER Glycan trimming II, no gene assigned.
- 3 H2O + PAS_chr2-1_0759_G1M9 → 3 D-Glucose + PAS_chr2-1_0759_M9 in the endoplasmic reticulum. PAS_chr2-1_0759_ERNG_FLIII_NG_Rot2p_complex ER Glycan trimming III, no gene assigned.
- 3 H2O + PAS_chr2-1_0759_M9 → 3 D-Mannose + PAS_chr2-1_0759_M8 in the endoplasmic reticulum. PAS_chr2-1_0759_ERNG_FLIV_NG_Mns1p_complex ER demanosylation I, no gene assigned.
- H2O + GTP + PAS_chr2-1_0759_M8 → Phosphate + H+ + GDP + PAS_chr2-1_0759_M8_COP_coated in the endoplasmic reticulum. PAS_chr2-1_0759_M8_COPII_TransM_ERGL1B_sec_Sec12p_Sar1p_Sec23p_Sec24p_Bet1p_Bos1p_complex Pre budding complex forming for soluble proteins, no gene assigned.
- H2O + GTP + PAS_chr2-1_0759_M8 → Phosphate + H+ + GDP + PAS_chr2-1_0759_M8_COP_coated in the endoplasmic reticulum. PAS_chr2-1_0759_M8_COPII_TransM_ERGL1B_sec_Sec12p_Sar1p_Shl23p_Lst1p_Bet1p_Bos1p_complex Pre budding complex forming for soluble proteins, no gene assigned.
- 11 ATP + 11 H2O + PAS_chr2-1_0759_M9 → 11 ADP + 11 Phosphate + 11 H+ + PAS_chr2-1_0759_M9_misf in the endoplasmic reticulum. PAS chr2-1 0759 M9 ERAD misfold sec Kar2p complex, no gene assigned.
- PAS_chr2-1_0759_M9_misf → PAS_chr2-1_0759_M9_misf_G1 in the endoplasmic reticulum. PAS chr2-1 0759 M9 ERAD2B, no gene assigned.
- 3 H2O + PAS_chr2-1_0759_M9_misf_G1 → 3 D-Mannose + PAS_chr2-1_0759_M9_misf_G2 in the endoplasmic reticulum. PAS_chr2-1_0759_M9_ER demanosylation_s_ERAD3A_sec_Mns1p_complex, no gene assigned.
- 3 H2O + PAS_chr2-1_0759_M9_misf_G2 → 3 D-Mannose + PAS_chr2-1_0759_M9_misf_G3 in the endoplasmic reticulum. PAS_chr2-1_0759_M9_ERNG_FL_NG_Htm1p_Pdi1P complex ER demanosylation, no gene assigned.
- PAS_chr2-1_0759_M9_misf_G3 → PAS_chr2-1_0759_M9_misf_G4 in the endoplasmic reticulum. PAS chr2-1 0759 M9 GPImisfoldII, no gene assigned.
- PAS_chr2-1_0759_M9_misf_G4 → PAS_chr2-1_0759_M9_misf_G5 in the endoplasmic reticulum. PAS chr2-1 0759 M9 sec Ubc6p Ubc7p Hrd1p Hrd3p Der1p complex, no gene assigned.
- PAS_chr2-1_0759_M9_misf_G4 → PAS_chr2-1_0759_M9_misf_G5 in the endoplasmic reticulum. PAS chr2-1 0759 M9 ERADM2 sec Ubc6p Ubc7p Doa10p complex, no gene assigned.
- PAS_chr2-1_0759_M9_misf → PAS_chr2-1_0759_M9_misf2 in the endoplasmic reticulum. PAS chr2-1 0759 M9 cycle accumulation, no gene assigned.
- 110 ATP + 110 H2O + PAS_chr2-1_0759_M9_misf2 → 110 ADP + 110 Phosphate + 110 H+ + PAS_chr2-1_0759_M9_misfolding_acc in the endoplasmic reticulum. PAS chr2-1 0759 M9 cycle accumulation sec acc kar2p complex, no gene assigned.
- PAS_chr2-1_0767_peptide → PAS_chr2-1_0767_folding in the cytoplasm. PAS_chr2-1_0767 folding into c, no gene assigned.
- PAS_chr2-1_0767_folding → PAS_chr2-1_0767_misfolding in the cytoplasm. PAS_chr2-1_0767 Misfolding, no gene assigned.
- PAS_chr2-1_0767_misfolding → PAS_chr2-1_0767_subunit in the cytoplasm. PAS_chr2-1_0767 Misfolding, no gene assigned.
- 868 H2O + 868 ATP + PAS_chr2-1_0767_subunit → 868 H+ + 868 Phosphate + 10 L-Glutamine + 43 L-Glutamate + 868 ADP + 5 L-Methionine + 43 L-Serine + 48 L-Alanine + 42 L-Aspartate + 57 Glycine + 25 L-Asparagine + 33 L-Arginine + 14 L-Tryptophan + 25 L-Phenylalanine + 39 L-Lysine + 27 L-Tyrosine + 41 L-Threonine + 4 L-Cysteine + 57 L-Leucine + 16 L-Histidine + 57 L-Valine + 40 L-Proline + 43 L-Isoleucine in the cytoplasm. r_PAS_chr2-1_0767_subunit_degradation, no gene assigned.
- PAS_chr2-1_0769_peptide → PAS_chr2-1_0769_folding in the cytoplasm. PAS_chr2-1_0769 folding into c, no gene assigned.
- PAS_chr2-1_0769_folding → PAS_chr2-1_0769_misfolding in the cytoplasm. PAS_chr2-1_0769 Misfolding, no gene assigned.
- PAS_chr2-1_0769_misfolding → PAS_chr2-1_0769_subunit in the cytoplasm. PAS_chr2-1_0769 Misfolding, no gene assigned.
- 656 H2O + 656 ATP + PAS_chr2-1_0769_subunit → 656 H+ + 656 Phosphate + 17 L-Glutamine + 32 L-Glutamate + 656 ADP + 17 L-Methionine + 33 L-Serine + 42 L-Alanine + 28 L-Aspartate + 35 Glycine + 28 L-Asparagine + 23 L-Arginine + 3 L-Tryptophan + 13 L-Phenylalanine + 31 L-Lysine + 16 L-Tyrosine + 29 L-Threonine + 5 L-Cysteine + 35 L-Leucine + 12 L-Histidine + 44 L-Valine + 20 L-Proline + 43 L-Isoleucine in the cytoplasm. r_PAS_chr2-1_0769_subunit_degradation, no gene assigned.
- PAS_chr2-1_0770_peptide → PAS_chr2-1_0770_folding in the cytoplasm. PAS_chr2-1_0770 folding into c, no gene assigned.
- PAS_chr2-1_0770_folding → PAS_chr2-1_0770_misfolding in the cytoplasm. PAS_chr2-1_0770 Misfolding, no gene assigned.
- PAS_chr2-1_0770_misfolding → PAS_chr2-1_0770_subunit in the cytoplasm. PAS_chr2-1_0770 Misfolding, no gene assigned.
- 629 H2O + 629 ATP + PAS_chr2-1_0770_subunit → 629 H+ + 629 Phosphate + 22 L-Glutamine + 23 L-Glutamate + 629 ADP + 13 L-Methionine + 30 L-Serine + 23 L-Alanine + 33 L-Aspartate + 25 Glycine + 18 L-Asparagine + 28 L-Arginine + 3 L-Tryptophan + 17 L-Phenylalanine + 22 L-Lysine + 12 L-Tyrosine + 39 L-Threonine + 7 L-Cysteine + 58 L-Leucine + 16 L-Histidine + 32 L-Valine + 22 L-Proline + 42 L-Isoleucine in the cytoplasm. r_PAS_chr2-1_0770_subunit_degradation, no gene assigned.
- PAS_chr2-1_0771_peptide → PAS_chr2-1_0771_folding in the cytoplasm. PAS_chr2-1_0771 folding into c, no gene assigned.
- PAS_chr2-1_0771_folding → PAS_chr2-1_0771_misfolding in the cytoplasm. PAS_chr2-1_0771 Misfolding, no gene assigned.
- PAS_chr2-1_0771_misfolding → PAS_chr2-1_0771_subunit in the cytoplasm. PAS_chr2-1_0771 Misfolding, no gene assigned.
- 776 H2O + 776 ATP + PAS_chr2-1_0771_subunit → 776 H+ + 776 Phosphate + 18 L-Glutamine + 37 L-Glutamate + 776 ADP + 15 L-Methionine + 51 L-Serine + 42 L-Alanine + 35 L-Aspartate + 39 Glycine + 25 L-Asparagine + 29 L-Arginine + 9 L-Tryptophan + 29 L-Phenylalanine + 36 L-Lysine + 25 L-Tyrosine + 40 L-Threonine + 6 L-Cysteine + 49 L-Leucine + 14 L-Histidine + 30 L-Valine + 26 L-Proline + 43 L-Isoleucine in the cytoplasm. r_PAS_chr2-1_0771_subunit_degradation, no gene assigned.
- PAS_chr2-1_0775_peptide → PAS_chr2-1_0775_folding in the cytoplasm. PAS_chr2-1_0775 folding into c, no gene assigned.
- PAS_chr2-1_0775_folding → PAS_chr2-1_0775_misfolding in the cytoplasm. PAS_chr2-1_0775 Misfolding, no gene assigned.
- PAS_chr2-1_0775_misfolding → PAS_chr2-1_0775_subunit in the cytoplasm. PAS_chr2-1_0775 Misfolding, no gene assigned.
- 465 H2O + 465 ATP + PAS_chr2-1_0775_subunit → 465 H+ + 465 Phosphate + 12 L-Glutamine + 17 L-Glutamate + 465 ADP + 7 L-Methionine + 29 L-Serine + 18 L-Alanine + 24 L-Aspartate + 19 Glycine + 23 L-Asparagine + 17 L-Arginine + 3 L-Tryptophan + 16 L-Phenylalanine + 23 L-Lysine + 19 L-Tyrosine + 13 L-Threonine + 5 L-Cysteine + 45 L-Leucine + 10 L-Histidine + 21 L-Valine + 13 L-Proline + 25 L-Isoleucine in the cytoplasm. r_PAS_chr2-1_0775_subunit_degradation, no gene assigned.
- PAS_chr2-1_0777_peptide → PAS_chr2-1_0777_folding in the cytoplasm. PAS_chr2-1_0777 folding into c, no gene assigned.
- PAS_chr2-1_0777_folding → PAS_chr2-1_0777_misfolding in the cytoplasm. PAS_chr2-1_0777 Misfolding, no gene assigned.
- PAS_chr2-1_0777_misfolding → PAS_chr2-1_0777_subunit in the cytoplasm. PAS_chr2-1_0777 Misfolding, no gene assigned.
- 465 H2O + 465 ATP + PAS_chr2-1_0777_subunit → 465 H+ + 465 Phosphate + 13 L-Glutamine + 23 L-Glutamate + 465 ADP + 7 L-Methionine + 21 L-Serine + 13 L-Alanine + 13 L-Aspartate + 23 Glycine + 24 L-Asparagine + 24 L-Arginine + 4 L-Tryptophan + 9 L-Phenylalanine + 26 L-Lysine + 18 L-Tyrosine + 24 L-Threonine + 11 L-Cysteine + 30 L-Leucine + 11 L-Histidine + 20 L-Valine + 17 L-Proline + 28 L-Isoleucine in the cytoplasm. r_PAS_chr2-1_0777_subunit_degradation, no gene assigned.
- PAS_chr2-1_0778_peptide → PAS_chr2-1_0778_translocate_1 in the cytoplasm. PAS_chr2-1_0778 signal peptide recognition, no gene assigned.
- PAS_chr2-1_0778_translocate_1 → PAS_chr2-1_0778_translocate_2 in the cytoplasm. PAS_chr2-1_0778 signal peptide recognition, no gene assigned.
- 2 H2O + 2 GTP + PAS_chr2-1_0778_translocate_2 → H+ + 2 Phosphate + 2 GDP + PAS_chr2-1_0778_translocate_3 in the cytoplasm. Biding of PAS_chr2-1_0778-SRPC-SRC to the translocator SEC61C SRCPC and SRC dissociation, no gene assigned.
- 2 H2O + 2 GTP + PAS_chr2-1_0778_translocate_2 → H+ + 2 Phosphate + 2 GDP + PAS_chr2-1_0778_translocate_3 in the cytoplasm. Biding of PAS_chr2-1_0778-SRPC-SRC to the translocator SEC61C alternative SRCPC and SRC dissociation, no gene assigned.
- (Glc)3(GlcNAc)2(Man)9(PP-Dol)1 + PAS_chr2-1_0778 → Dolichyl phosphate + PAS_chr2-1_0778_G3M9 in the endoplasmic reticulum. PAS_chr2-1_0778_ERNG_NG_OSTC_complex ER N-glycosylation, no gene assigned.
- H2O + PAS_chr2-1_0778_G3M9 → D-Glucose + PAS_chr2-1_0778_G2M9 in the endoplasmic reticulum. PAS_chr2-1_0778_ERNG_FLI_NG_Cwh41p_complex ER Glycan trimming I, no gene assigned.
- H2O + PAS_chr2-1_0778_G2M9 → D-Glucose + PAS_chr2-1_0778_G1M9 in the endoplasmic reticulum. PAS_chr2-1_0778_ERNG_FLII_NG_Rot2p_complex ER Glycan trimming II, no gene assigned.
- H2O + PAS_chr2-1_0778_G1M9 → D-Glucose + PAS_chr2-1_0778_M9 in the endoplasmic reticulum. PAS_chr2-1_0778_ERNG_FLIII_NG_Rot2p_complex ER Glycan trimming III, no gene assigned.
- H2O + PAS_chr2-1_0778_M9 → D-Mannose + PAS_chr2-1_0778_M8 in the endoplasmic reticulum. PAS_chr2-1_0778_ERNG_FLIV_NG_Mns1p_complex ER demanosylation I, no gene assigned.
- H2O + GTP + PAS_chr2-1_0778_M8 → Phosphate + H+ + GDP + PAS_chr2-1_0778_M8_COP_coated in the endoplasmic reticulum. PAS_chr2-1_0778_M8_s_COPII_normal_ERGL1A_sec_Sec12p_Sar1p_Sec23p_Sec24p_Erv29p_Bet1p_Bos1p_complex Pre budding complex forming for soluble proteins, no gene assigned.
- H2O + GTP + PAS_chr2-1_0778_M8 → Phosphate + H+ + GDP + PAS_chr2-1_0778_M8_COP_coated in the endoplasmic reticulum. PAS_chr2-1_0778_M8_s_COPII_normal_ERGL1A_sec_Sec12p_Sar1p_Shl23p_Lst1p_Erv29p_Bet1p_Bos1p_complex Pre budding complex forming for soluble proteins, no gene assigned.
- 23 ATP + 23 H2O + PAS_chr2-1_0778_M9 → 23 ADP + 23 Phosphate + 23 H+ + PAS_chr2-1_0778_M9_misf in the endoplasmic reticulum. PAS chr2-1 0778 M9 ERAD misfold sec Kar2p complex, no gene assigned.
- PAS_chr2-1_0778_M9_misf → PAS_chr2-1_0778_M9_misf_G1 in the endoplasmic reticulum. PAS chr2-1 0778 M9 ERAD2B, no gene assigned.
- H2O + PAS_chr2-1_0778_M9_misf_G1 → D-Mannose + PAS_chr2-1_0778_M9_misf_G2 in the endoplasmic reticulum. PAS_chr2-1_0778_M9_ER demanosylation_s_ERAD3A_sec_Mns1p_complex, no gene assigned.
- H2O + PAS_chr2-1_0778_M9_misf_G2 → D-Mannose + PAS_chr2-1_0778_M9_misf_G3 in the endoplasmic reticulum. PAS_chr2-1_0778_M9_ERNG_FL_NG_Htm1p_Pdi1P complex ER demanosylation, no gene assigned.
- PAS_chr2-1_0778_M9_misf_G3 → PAS_chr2-1_0778_M9_misf_G4 in the endoplasmic reticulum. PAS chr2-1 0778 M9 GPImisfoldII, no gene assigned.